diacylglycerol synthesis, chloroplast in an organism or community that the file does not name
Subsystem of Model Exported from COBRA Toolbox (emilpaulitz/PCM), a genome-scale metabolic model of an organism or community that the file does not name. It holds 3 reactions.

- H2O, water [chloroplast] + [GP1001] PA(16:0/16:0) [chloroplastMembrane] => Orthophosphate [chloroplast] + [GL0201] DG(16:0/16:0) [chloroplastMembrane]. phosphatic acid phosphatase (EC 3.1.3.4), no gene assigned. PMID 17652095.
- H2O, water [chloroplast] + [GP1001] PA(18:1(9Z)/16:0), prokaryotic [chloroplastMembrane] => Orthophosphate [chloroplast] + [GL0201] DG(18:1(9Z)/16:0), prokaryotic [chloroplastMembrane]. phosphatic acid phosphatase (EC 3.1.3.4), no gene assigned. PMID 17652095.
- H2O, water [chloroplast] + [GP1001] PA(18:1(9Z)_18:2(9Z,12Z)) [chloroplastMembrane] => Orthophosphate [chloroplast] + [GL0201] DG(18:1(9Z)_18:2(9Z,12Z)) [chloroplastMembrane]. phosphatic acid phosphatase (EC 3.1.3.4), no gene assigned. PMID 17652095.